A KEGG organism pathway
Organism: Chlamydia trachomatis D/SotonD6 (Prokaryotes > Bacteria > Chlamydiota > Chlamydia)
Derived from the reference map by orthology, which does not show that the pathway is active here.

Reactions:
Sulfite => Hydrogen sulfide. Hydrogen sulfide + 3 NADP+ + 3 H2O <=> Sulfite + 3 NADPH + 3 H+ (R00858, EC 1.8.1.2). Catalysed by sulfite reductase (NADPH) flavoprotein alpha-component: SOTOND6_00458.

Name of this pathway: Sulfur cycle - Chlamydia trachomatis D/SotonD6
KEGG pathway ctrt01320
Class: Pathway map
